One subsystem of 28116.7 (emmamglass/PATHGENN), a genome-scale metabolic model of Bacteroides ovatus: 75 reactions and 94 genes.
The model file names no subsystems; reactions are grouped by the subsystem or pathway that their identifiers have in BiGG, VMH, KEGG or MetaCyc, so a group may be only a fragment of its pathway.
The model names genes by KEGG entries, such as pbq:C3V37_05905. These are probably homologs, not this organism's own genes.

1. 2'-Deoxyguanosine 5'-diphosphate:oxidized-thioredoxin, EC 1.17.4.1
   GDP + trdrd ⇌ dGDP + H2O + trdox  (cytosol)
   Genes: pbq:C3V37_05905 or boa:Bovatus_02216 or fro:AALO17_21840

2. Dgdp Phosphotransferase, EC 2.7.4.6
   ATP + dGDP ⇌ ADP + dGTP  (cytosol)
   Genes: boa:Bovatus_04042

3. 2'-Deoxyguanosine 5'-triphosphate diphosphohydrolase, EC 3.6.1.-, 3.6.1.19
   H2O + dGTP → PPi + 2 H+ + dGMP  (cytosol)
   Genes: bth:BT_4350 or boa:Bovatus_03225

4. 2'-Deoxyguanosine 5'-monophosphate phosphohydrolase, EC 3.1.3.5
   dGMP + H2O → Deoxyguanosine + Phosphate  (cytosol)
   Genes: ble:BleG1_3371 or boa:Bovatus_04287 or dun:FDZ78_08885 or boa:Bovatus_02639 or hip:CGSHiEE_04680 or bxy:BXY_10430 or bxy:BXY_06030

5. dGTP triphosphohydrolase, EC 3.1.5.1
   H2O + dGTP ⇌ Deoxyguanosine + H+ + Triphosphate  (cytosol)
   Genes: boa:Bovatus_03595

6. Dgmp Phosphotransferase, EC 2.7.4.12, 2.7.4.8
   ATP + H+ + dGMP ⇌ ADP + dGDP  (cytosol)
   Genes: boa:Bovatus_01960

7. dATP:pyruvate O2-phosphotransferase, EC 2.7.1.40
   Phosphoenolpyruvate + H+ + dGDP ⇌ Pyruvate + dGTP  (cytosol)
   Genes: boa:Bovatus_02953

8. GTP:pyruvate 2-O-phosphotransferase, EC 2.7.1.40
   GDP + Phosphoenolpyruvate + H+ ⇌ Pyruvate + GTP  (cytosol)
   Genes: boa:Bovatus_02953

9. dATP:pyruvate 2-O-phosphotransferase, EC 2.7.1.40
   Phosphoenolpyruvate + H+ + dADP ⇌ Pyruvate + dATP  (cytosol)
   Genes: boa:Bovatus_02953

10. Dadp Phosphotransferase, EC 2.7.4.6
   ATP + dADP ⇌ ADP + dATP  (cytosol)
   Genes: boa:Bovatus_04042

11. 2'-Deoxyadenosine 5'-diphosphate:oxidized-thioredoxin, EC 1.17.4.1
   ADP + trdrd ⇌ dADP + H2O + trdox  (cytosol)
   Genes: pbq:C3V37_05905 or boa:Bovatus_02216 or fro:AALO17_21840

12. Atp:Damp Phosphotransferase, EC 2.7.4.11, 2.7.4.3
   ATP + H+ + dAMP ⇌ ADP + dADP  (cytosol)
   Genes: bxy:BXY_35230

13. Guanine Deaminase, EC 3.5.4.3
   Guanine + H2O + H+ → XAN + NH3  (cytosol)
   Genes: boa:Bovatus_00163

14. Xmp:Pyrophosphate Phosphoribosyltransferase, EC 2.4.2.22, 2.4.2.8
   PRPP + XAN → PPi + H+ + XMP  (cytosol)
   Genes: boa:Bovatus_04639 or boa:Bovatus_00275

15. Xanthosine 5'-Phosphate Phosphohydrolase, EC 3.1.3.5
   XMP + H2O → Xanthosine + Phosphate  (cytosol)
   Genes: ble:BleG1_3371 or boa:Bovatus_04287 or dun:FDZ78_08885 or boa:Bovatus_02639 or hip:CGSHiEE_04680 or bxy:BXY_10430 or bxy:BXY_06030

16. IMP dehydrogenase, EC 1.1.1.205
   H2O + NAD + IMP ⇌ NADH + H+ + XMP  (cytosol)
   Genes: boa:Bovatus_03970 or mjh:JH146_0021 or tha:TAM4_493

17. Gmp Synthetase, EC 6.3.4.1, 6.3.5.2
   ATP + NH3 + XMP → PPi + AMP + 3 H+ + GMP  (cytosol)
   Genes: boa:Bovatus_02413 or boa:Bovatus_04532

18. 5'-AMP nucleotidase, EC 3.1.3.5
   GMP + H2O ⇌ Guanosine + Phosphate  (cytosol)
   Genes: ble:BleG1_3371 or boa:Bovatus_04287 or dun:FDZ78_08885 or boa:Bovatus_02639 or hip:CGSHiEE_04680 or bxy:BXY_10430 or bxy:BXY_06030

19. Guanylate Kinase, EC 2.7.4.8
   ATP + H+ + GMP ⇌ ADP + GDP  (cytosol)
   Genes: boa:Bovatus_01960

20. GMP synthase, EC 6.3.5.2
   H2O + ATP + L-Glutamine + XMP → PPi + AMP + L-Glutamate + 3 H+ + GMP  (cytosol)
   Genes: boa:Bovatus_02413 or boa:Bovatus_04532

21. Xanthosine:Orthophosphate Ribosyltransferase, EC 2.4.2.-, 2.4.2.1
   XAN + Ribose 1-phosphate → Phosphate + Xanthosine  (cytosol)
   Genes: boa:Bovatus_02451

22. 3.6.4.9-RXN, EC 3.6.1.15, 3.6.1.3, 3.6.1.5
   H2O + ATP → ADP + Phosphate + H+  (cytosol)
   Genes: bfx:BC359_08535 or thef:E1B22_11400 or saf:SULAZ_1426 or boa:Bovatus_00526 or aoe:Clos_1066

23. ATP:IDP phosphotransferase, EC 2.7.4.6
   ATP + IDP ⇌ ADP + ITP  (cytosol)
   Genes: boa:Bovatus_04042

24. Inosine 5'-triphosphate pyrophosphohydrolase, EC 3.6.1.-, 3.6.1.19, 3.6.1.8
   H2O + ITP → PPi + 2 H+ + IMP  (cytosol)
   Genes: bth:BT_4350 or boa:Bovatus_03225

25. 5'-AMP nucleotidase, EC 3.1.3.5, 3.1.3.99
   IMP + H2O ⇌ Inosine + Phosphate  (cytosol)
   Genes: ble:BleG1_3371 or boa:Bovatus_04287 or dun:FDZ78_08885 or boa:Bovatus_02639 or hip:CGSHiEE_04680 or bxy:BXY_10430 or bxy:BXY_06030

26. ADENYLOSUCCINATE-SYNTHASE-RXN, EC 6.3.4.4
   GTP + L-Aspartate + IMP → Phosphate + GDP + 2 H+ + Adenylosuccinate  (cytosol)
   Genes: bxy:BXY_14900

27. 6-N-(1,2-dicarboxyethyl)AMP AMP-lyase, EC 4.3.2.2
   Adenylosuccinate ⇌ AMP + Fumarate  (cytosol)
   Genes: boa:Bovatus_03986

28. 6-N-(1,2-Dicarboxyethyl)Amp Amp-Lyase, EC 4.3.2.2
   SAICAR ⇌ AICAR + Fumarate  (cytosol)
   Genes: boa:Bovatus_03986

29. 10-Formyltetrahydrofolate:5'-phosphoribosyl-5-amino-4-, EC 2.1.2.3
   10-Formyltetrahydrofolate + AICAR ⇌ FAICAR + Tetrahydrofolate  (cytosol)
   Genes: boa:Bovatus_01231 or boa:Bovatus_03938

30. Phosphoribosylglycinamide Formyltransferase, EC 2.1.2.2
   10-Formyltetrahydrofolate + GAR ⇌ H+ + Tetrahydrofolate + N-Formyl-GAR  (cytosol)
   Genes: boa:Bovatus_03492 or boa:Bovatus_00935

31. Phosphoribosylformylglycinamidine Synthase, EC 6.3.5.3
   N-Formyl-GAR + H2O + ATP + L-Glutamine → ADP + Phosphate + L-Glutamate + H+ + 5'-Phosphoribosylformylglycinamidine  (cytosol)
   Genes: boa:Bovatus_01792

32. Phosphoribosylformylglycinamidine Cyclo-Ligase, EC 6.3.3.1
   5'-Phosphoribosylformylglycinamidine + ATP ⇌ AIR + ADP + Phosphate + H+  (cytosol)
   Genes: bpro:PMF13cell1_05378 or boa:Bovatus_04493

33. IMP 1,2-hydrolase (decyclizing), EC 2.1.2.3, 3.5.4.10
   FAICAR → H2O + IMP  (cytosol)
   Genes: boa:Bovatus_01231 or boa:Bovatus_03938

34. ATP:ADP phosphatransferase
   →
   Genes: boa:Bovatus_04042 Closed in the default model.

35. Gdp Phosphotransferase, EC 2.7.4.6
   ATP + GDP ⇌ ADP + GTP  (cytosol)
   Genes: boa:Bovatus_04042

36. Atp:Didp Phosphotransferase, EC 2.7.4.6
   dIDP + ATP ⇌ dITP + ADP  (cytosol)
   Genes: boa:Bovatus_04042

37. 2'-Deoxyinosine-5'-triphosphate pyrophosphohydrolase, EC 3.6.1.-, 3.6.1.19
   H2O + dITP → dIMP + PPi + 2 H+  (cytosol)
   Genes: bth:BT_4350 or boa:Bovatus_03225

38. 5'-Nucleotidase, EC 3.1.3.5
   H2O + AMP → Adenosine + Phosphate  (cytosol)
   Genes: ble:BleG1_3371 or boa:Bovatus_04287 or dun:FDZ78_08885 or boa:Bovatus_02639 or hip:CGSHiEE_04680 or bxy:BXY_10430 or bxy:BXY_06030

39. Purine Nucleoside Phosphorylase, EC 2.4.2.1
   Phosphate + Adenosine ⇌ Adenine + Ribose 1-phosphate  (cytosol)
   Genes: boa:Bovatus_02451

40. Amp Phosphoribohydrolase, EC 3.2.2.4
   H2O + AMP ⇌ Adenine + alpha-D-Ribose 5-phosphate  (cytosol)
   Genes: boa:Bovatus_00758 or hmar:HVMH_2005

41. ADENPRIBOSYLTRAN-RXN, EC 2.4.2.7, 2.4.2.8
   PRPP + Adenine → PPi + AMP + H+  (cytosol)
   Genes: boa:Bovatus_04639 or boa:Bovatus_03358

42. Deoxyadenosine:orthophosphate ribosyltransferase, EC 2.4.2.1
   Adenine + deoxyribose-1-phosphate → Phosphate + Deoxyadenosine  (cytosol)
   Genes: boa:Bovatus_02451

43. Inosine:Phosphate Alpha-D-Ribosyltransferase, EC 2.4.2.1, 2.4.2.15
   HYXN + Ribose 1-phosphate → Phosphate + Inosine  (cytosol)
   Genes: boa:Bovatus_02451

44. Purine Nucleoside Phosphorylase, EC 2.4.2.1, 2.4.2.15
   Guanine + Ribose 1-phosphate → Phosphate + Guanosine  (cytosol)
   Genes: boa:Bovatus_02451

45. 2'-Deoxyadenosine 5'-monophosphate phosphohydrolase, EC 3.1.3.5
   dAMP + H2O → Deoxyadenosine + Phosphate  (cytosol)
   Genes: ble:BleG1_3371 or boa:Bovatus_04287 or dun:FDZ78_08885 or boa:Bovatus_02639 or hip:CGSHiEE_04680 or bxy:BXY_10430 or bxy:BXY_06030

46. Allantoinase, EC 3.5.2.5
   (S)-(+)-allantoin + H2O → Allantoate + H+  (cytosol)
   Genes: pcr:Pcryo_1919

47. Adenylate Cyclase, Nucleus, EC 4.6.1.1
   ATP → cAMP + PPi + H+  (cytosol)
   Genes: fpf:DCC35_13975 or lep:Lepto7376_4199 or len:LEP3755_10520 or aqd:D1816_19155 or lfs:HFV01_24045 or dori:FH5T_13955 or sulr:B649_05835 or bof:FQV39_14950 or mic:Mic7113_1153 or mesw:A9K65_013865 or camu:CA2015_3809 or ter:Tery_3412 or aalg:AREALGSMS7_02191 or rhl:LPU83_pLPU83d0820 or arp:NIES39_E02730 or rga:RGR602_CH00817 or boa:Bovatus_03669 or lbo:LBWT_16550

48. Adenosine 3',5'-Phosphate 5'-Nucleotidohydrolase, Nucleus, EC 3.1.4.17, 3.1.4.53
   H2O + cAMP → AMP + H+  (cytosol)
   Genes: dfe:Dfer_0992 or abg:Asbog_00586 or aalg:AREALGSMS7_03942 or ncv:NCAV_1099 or fsy:FsymDg_3445 or dor:Desor_1602 or ccx:COCOR_07776 or eio:H9L01_08020

49. Guanylate Cyclase, Nucleus, EC 4.6.1.1, 4.6.1.2
   GTP → cGMP + PPi + H+  (cytosol)
   Genes: fpf:DCC35_13975 or lep:Lepto7376_4199 or len:LEP3755_10520 or aqd:D1816_19155 or lfs:HFV01_24045 or dori:FH5T_13955 or sulr:B649_05835 or bof:FQV39_14950 or mic:Mic7113_1153 or mesw:A9K65_013865 or camu:CA2015_3809 or ter:Tery_3412 or aalg:AREALGSMS7_02191 or rhl:LPU83_pLPU83d0820 or arp:NIES39_E02730 or rga:RGR602_CH00817 or boa:Bovatus_03669 or lbo:LBWT_16550

50. XTP pyrophosphohydrolase, EC 3.6.1.-, 3.6.1.19, 3.6.1.66
   XTP + H2O → PPi + 2 H+ + XMP  (cytosol)
   Genes: bth:BT_4350 or boa:Bovatus_03225

51. GTP diphosphohydrolase (diphosphate-forming), EC 3.6.1.19, 3.6.1.8
   H2O + GTP → PPi + 2 H+ + GMP  (cytosol)
   Genes: bth:BT_4350 or boa:Bovatus_03225

52. Sulfate Adenylyltransferase, EC 2.7.7.4
   APS + PPi → ATP + Sulfate  (cytosol)
   Genes: alus:STSP2_00020 or boa:Bovatus_00263 or boa:Bovatus_00262 or fer:FNB15_04195 or aol:S58_11700 or fte:Fluta_3921 or kna:B0W47_02390 or swp:swp_1589

53. Adenylylsulfate Kinase, EC 2.7.1.25
   ATP + APS ⇌ 3-phosphoadenylylsulfate + ADP + H+  (cytosol)
   Genes: alus:STSP2_00020 or fer:FNB15_04195 or aol:S58_11700 or boa:Bovatus_00261 or kna:B0W47_02390

54. 5-carboxyamino-1-(5-phospho-D-ribosyl)imidazole carboxymutase, EC 5.4.99.18
   5'-Phosphoribosyl-4-carboxy-5-aminoimidazole → 5-phosphoribosyl-5-carboxyaminoimidazole + H+  (cytosol)
   Genes: bxy:BXY_17040

55. 2',3'-Cyclic GMP 3'-nucleotidohydrolase, EC 3.1.4.16
   2',3'-Cyclic GMP + H2O ⇌ Gp + H+  (cytosol)
   Genes: boa:Bovatus_00339

56. 3'-nucleotidase (GMP), EC 3.1.3.6
   H2O + Gp → Phosphate + Guanosine  (cytosol)
   Genes: boa:Bovatus_00339

57. 2',3'-Cyclic AMP 3'-nucleotidohydrolase, EC 3.1.4.16
   2',3'-Cyclic AMP + H2O ⇌ 3'-AMP + H+  (cytosol)
   Genes: boa:Bovatus_00339

58. 3'-Adenosine monophosphate phosphohydrolase, EC 3.1.3.6
   H2O + 3'-AMP → Phosphate + Adenosine  (cytosol)
   Genes: boa:Bovatus_00339

59. Hypoxanthine Phosphoribosyltransferase, EC 2.4.2.8
   HYXN + PRPP → PPi + H+ + IMP  (cytosol)
   Genes: boa:Bovatus_04639

60. Diphosphate 5-Phospho-Alpha-D-Ribosyltransferase, EC 2.4.2.22, 2.4.2.7, 2.4.2.8
   PRPP + Guanine → PPi + H+ + GMP  (cytosol)
   Genes: boa:Bovatus_04639 or boa:Bovatus_03358 or boa:Bovatus_00275

61. Glutamine Ribosylpyrophosphate 5-Phosphate Amidotransferase, EC 2.4.2.14
   H2O + L-Glutamine + PRPP → PPi + L-Glutamate + H+ + 5-Phosphoribosylamine  (cytosol)
   Genes: bxy:BXY_36930 or boa:Bovatus_01193

62. Phosphoribosylglycinamide Synthetase, EC 6.3.4.13
   5-Phosphoribosylamine + ATP + Glycine → GAR + ADP + Phosphate + H+  (cytosol)
   Genes: boa:Bovatus_03342

63. APS:ATP adenylyltransferase, EC 2.7.7.53
   ATP + APS → Sulfate + H+ + AppppA  (cytosol)
   Genes: paeq:R50912_01205 or mets:DK389_12320

64. Bis(5'-Nucleosyl)-Tetraphosphatase (Symmetrical), EC 3.6.1.41
   AppppA + H2O ⇌ 2 ADP  (cytosol)
   Genes: zpa:C3497_12310

65. ADP:ATP adenylyltransferase, EC 2.7.7.53
   ATP + ADP → Phosphate + H+ + AppppA  (cytosol)
   Genes: paeq:R50912_01205 or mets:DK389_12320

66. Adenylokinase, EC 2.7.4.3
   ATP + AMP + H+ ⇌ 2 ADP  (cytosol)
   Genes: bxy:BXY_35230

67. Phosphoribosylaminoimidazole-Succinocarboxamide Synthetase, EC 6.3.2.6
   ATP + L-Aspartate + 5'-Phosphoribosyl-4-carboxy-5-aminoimidazole → ADP + Phosphate + 2 H+ + SAICAR  (cytosol)
   Genes: boa:Bovatus_04502

68. 1-(5'-Phosphoribosyl)-5-Amino-4-Imidazolecarboxamide:Pyrophosphate Phosphoribosyltransferase, EC 2.4.2.7
   5-Amino-4-imidazolecarboxyamide + PRPP → AICAR + PPi + H+  (cytosol)
   Genes: boa:Bovatus_03358

69. Adp-Ribose Pyrophosphatase, EC 3.6.1.-, 3.6.1.13, 3.6.1.21
   ADPribose + H2O → AMP + 2 H+ + ribose-5-phosphate  (cytosol)
   Genes: boa:Bovatus_01892

70. Deoxyguanosine:orthophosphate ribosyltransferase, EC 2.4.2.1, 2.4.2.4
   Guanine + deoxyribose-1-phosphate → Phosphate + Deoxyguanosine  (cytosol)
   Genes: boa:Bovatus_02451

71. Deoxyinosine:orthophosphate ribosyltransferase, EC 2.4.2.1, 2.4.2.4
   HYXN + deoxyribose-1-phosphate → Deoxyinosine + Phosphate  (cytosol)
   Genes: boa:Bovatus_02451

72. Gtp Diphosphokinase, EC 2.7.6.5
   ATP + GTP ⇌ AMP + 2 H+ + Guanosine 5'-triphosphate,3'-diphosphate  (cytosol)
   Genes: boa:Bovatus_00942 or boa:Bovatus_04282

73. Guanosine-5'-Triphosphate,3'-Diphosphate Pyrophosphatase, EC 3.6.1.11, 3.6.1.40
   H2O + Guanosine 5'-triphosphate,3'-diphosphate → Phosphate + Guanosine 3',5'-bis(diphosphate) + H+  (cytosol)
   Genes: tav:G4V39_10830 or top:TOPB45_0837 or boa:Bovatus_01208

74. Guanosine-3',5'-bis(diphosphate) 3'-pyrophosphohydrolase, EC 3.1.7.2
   H2O + Guanosine 3',5'-bis(diphosphate) → PPi + GDP  (cytosol)
   Genes: boa:Bovatus_00942 or boa:Bovatus_04282

75. Urea amidohydrolase, EC 3.5.1.5
   Urea + H2O + 2 H+ → CO2 + 2 NH3  (cytosol)

Genes: tav:G4V39_10830, top:TOPB45_0837, boa:Bovatus_01208, pbq:C3V37_05905, boa:Bovatus_02216, fro:AALO17_21840, boa:Bovatus_00163, bfx:BC359_08535, thef:E1B22_11400, saf:SULAZ_1426, boa:Bovatus_00526, aoe:Clos_1066, bpro:PMF13cell1_05378, boa:Bovatus_04493, boa:Bovatus_04042, zpa:C3497_12310, boa:Bovatus_03986, ble:BleG1_3371, boa:Bovatus_04287, dun:FDZ78_08885, boa:Bovatus_02639, hip:CGSHiEE_04680, bxy:BXY_10430, bxy:BXY_06030, pcr:Pcryo_1919, fpf:DCC35_13975, lep:Lepto7376_4199, len:LEP3755_10520, aqd:D1816_19155, lfs:HFV01_24045, dori:FH5T_13955, sulr:B649_05835, bof:FQV39_14950, mic:Mic7113_1153, mesw:A9K65_013865, camu:CA2015_3809, ter:Tery_3412, aalg:AREALGSMS7_02191, rhl:LPU83_pLPU83d0820, arp:NIES39_E02730, rga:RGR602_CH00817, boa:Bovatus_03669, lbo:LBWT_16550, boa:Bovatus_03970, mjh:JH146_0021, tha:TAM4_493, dfe:Dfer_0992, abg:Asbog_00586, aalg:AREALGSMS7_03942, ncv:NCAV_1099, fsy:FsymDg_3445, dor:Desor_1602, ccx:COCOR_07776, eio:H9L01_08020, bth:BT_4350, boa:Bovatus_03225, boa:Bovatus_03342, boa:Bovatus_01231, boa:Bovatus_03938, alus:STSP2_00020, boa:Bovatus_00263, boa:Bovatus_00262, fer:FNB15_04195, aol:S58_11700, fte:Fluta_3921, kna:B0W47_02390, swp:swp_1589, boa:Bovatus_00261, bxy:BXY_17040, boa:Bovatus_00339, boa:Bovatus_00758, hmar:HVMH_2005, boa:Bovatus_01792, boa:Bovatus_04639, boa:Bovatus_03358, boa:Bovatus_00275, boa:Bovatus_03492, boa:Bovatus_00935, boa:Bovatus_02413, boa:Bovatus_04532, bxy:BXY_36930, boa:Bovatus_01193, paeq:R50912_01205, mets:DK389_12320, bxy:BXY_35230, boa:Bovatus_01960, boa:Bovatus_04502, boa:Bovatus_02953, bxy:BXY_14900, boa:Bovatus_01892, boa:Bovatus_02451, boa:Bovatus_00942, boa:Bovatus_04282, boa:Bovatus_03595

Subsystem: Purine metabolism